# Cardiolipin Biosynthesis CL(22:5(4Z,7Z,10Z,13Z,16Z)/18:0/22:5(7Z,10Z,13Z,16Z,19Z)/22:5(4Z,7Z,10Z,13Z,16Z)) (SMP0095354, PW096375)

Organism: Rattus norvegicus
Category: Metabolite Pathway / Metabolic

## Summary
Cardiolipin (CL) is an important component of the inner mitochondrial membrane where it constitutes about 20% of the total lipid composition. It is essential for the optimal function of numerous enzymes that are involved in mitochondrial energy metabolism (Wikipedia). Cardiolipin biosynthesis occurs mainly in the mitochondria, but there also exists an alternative synthesis route for CDP-diacylglycerol that takes place in the endoplasmic reticulum. This second route may supplement this pathway. All membrane-localized enzymes are coloured dark green in the image. First, dihydroxyacetone phosphate (or glycerone phosphate) from glycolysis is used by the cytosolic enzyme glycerol-3-phosphate dehydrogenase [NAD(+)] to synthesize sn-glycerol 3-phosphate. Second, the mitochondrial outer membrane enzyme glycerol-3-phosphate acyltransferase esterifies an acyl-group to the sn-1 position of sn-glycerol 3-phosphate to form 1-acyl-sn-glycerol 3-phosphate (lysophosphatidic acid or LPA). Third, the enzyme 1-acyl-sn-glycerol-3-phosphate acyltransferase converts LPA into phosphatidic acid (PA or 1,2-diacyl-sn-glycerol 3-phosphate) by esterifying an acyl-group to the sn-2 position of the glycerol backbone. PA is then transferred to the inner mitochondrial membrane to continue cardiolipin synthesis. Fourth, magnesium-dependent phosphatidate cytidylyltransferase catalyzes the conversion of PA into CDP-diacylglycerol. Fifth, CDP-diacylglycerol--glycerol-3-phosphate 3-phosphatidyltransferase synthesizes phosphatidylglycerophosphate (PGP). Sixth, phosphatidylglycerophosphatase and protein-tyrosine phosphatase dephosphorylates PGP to form phosphatidylglycerol (PG). Last, cardiolipin synthase catalyzes the synthesis of cardiolipin by transferring a phosphatidyl group from a second CDP-diacylglycerol to PG. It requires a divalent metal cation cofactor.

## Reactions and transport
1. NADH + Dihydroxyacetone phosphate + Hydrogen Ion => NAD + Glycerol 3-phosphate; catalyst: Glycerol-3-phosphate dehydrogenase [NAD(+)], cytoplasmic (Gpd1l)
2. Osbondoyl-CoA + Glycerol 3-phosphate => Coenzyme A + LPA(22:5(4Z,7Z,10Z,13Z,16Z)/0:0); catalyst: Glycerol-3-phosphate acyltransferase 2, mitochondrial (Gpat2)
3. Stearoyl-CoA + LPA(22:5(4Z,7Z,10Z,13Z,16Z)/0:0) => Coenzyme A + PA(22:5(4Z,7Z,10Z,13Z,16Z)/18:0); catalyst: 1-acylglycerol-3-phosphate O-acyltransferase 1
4. Transport: PA(22:5(4Z,7Z,10Z,13Z,16Z)/18:0) [Mitochondrial Outer Membrane] => PA(22:5(4Z,7Z,10Z,13Z,16Z)/18:0) [Mitochondrial Inner Membrane]
5. Cytidine triphosphate + PA(22:5(4Z,7Z,10Z,13Z,16Z)/18:0) => CDP-DG(22:5(4Z,7Z,10Z,13Z,16Z)/18:0) + Pyrophosphate; catalyst: Phosphatidate cytidylyltransferase (Cds2); EC 2.7.7.41
6. CDP-DG(22:5(4Z,7Z,10Z,13Z,16Z)/18:0) + Glycerol 3-phosphate => Cytidine monophosphate + PGP(22:5(4Z,7Z,10Z,13Z,16Z)/18:0); catalyst: CDP-diacylglycerol--glycerol-3-phosphate 3-phosphatidyltransferase (Pgs1); EC 2.7.8.5
7. PGP(22:5(4Z,7Z,10Z,13Z,16Z)/18:0) + Water => PG(22:5(4Z,7Z,10Z,13Z,16Z)/18:0) + Phosphate; catalyst: Phosphatidylglycerophosphatase and protein-tyrosine phosphatase 1 (Ptpmt1)
8. PG(22:5(4Z,7Z,10Z,13Z,16Z)/18:0) + CDP-DG(22:5(7Z,10Z,13Z,16Z,19Z)/22:5(4Z,7Z,10Z,13Z,16Z)) => Cytidine monophosphate + CL(22:5(4Z,7Z,10Z,13Z,16Z)/18:0/22:5(7Z,10Z,13Z,16Z,19Z)/22:5(4Z,7Z,10Z,13Z,16Z)); catalyst: Cardiolipin synthase (CMP-forming) (Crls1)

## Linked pathways
Glycolysis via Dihydroxyacetone phosphate

## Proteins
Phosphatidate cytidylyltransferase (Cds2, G3V8W2); Phosphatidylglycerophosphatase and protein-tyrosine phosphatase 1 (Ptpmt1, G3V7B6); CDP-diacylglycerol--glycerol-3-phosphate 3-phosphatidyltransferase (Pgs1, D4A5W8); Cardiolipin synthase (CMP-forming) (Crls1, Q5U2V5); Glycerol-3-phosphate dehydrogenase [NAD(+)] (Gpd1l, D3ZAP9); Glycerol-3-phosphate acyltransferase 2, mitochondrial (Gpat2, D3ZI76); 1-acylglycerol-3-phosphate O-acyltransferase 1

## Metabolites
CDP-DG(22:5(4Z,7Z,10Z,13Z,16Z)/18:0); CDP-DG(22:5(7Z,10Z,13Z,16Z,19Z)/22:5(4Z,7Z,10Z,13Z,16Z)); CL(22:5(4Z,7Z,10Z,13Z,16Z)/18:0/22:5(7Z,10Z,13Z,16Z,19Z)/22:5(4Z,7Z,10Z,13Z,16Z)); Coenzyme A; Cytidine monophosphate; Cytidine triphosphate; Dihydroxyacetone phosphate; Glycerol 3-phosphate; Hydrogen Ion; LPA(22:5(4Z,7Z,10Z,13Z,16Z)/0:0); NAD; NADH; Osbondoyl-CoA; PA(22:5(4Z,7Z,10Z,13Z,16Z)/18:0); PG(22:5(4Z,7Z,10Z,13Z,16Z)/18:0); PGP(22:5(4Z,7Z,10Z,13Z,16Z)/18:0); Phosphate; Pyrophosphate; Stearoyl-CoA; Water

## References
PMID 15057822, PMID 22673903, PMID 15489334, PMID 15632090